Lactobacillus reuteri strain 609e (Tjmoutinho/Lactobacillus), a genome-scale metabolic model of Limosilactobacillus reuteri: subsystems with one or two reactions
The model file names no subsystems; reactions are grouped by the subsystem or pathway that their identifiers have in BiGG, VMH, KEGG or MetaCyc, so a group may be only a fragment of its pathway.

1. beta-D-Galactosyl-1,4-beta-D-glucosylceramide galactohydrolase, EC 3.2.1.23
   H2O + LacCer <-> Galactose + Glucocerebroside  (cytosol)
   Genes: 1598_._318_._peg_._367
2. beta-D-Galactosyl-1,4-beta-D-glucosylceramide galactohydrolase, EC 3.2.1.23
   H2O + LacCer <-> beta D-Galactose + Glucocerebroside  (cytosol)
   Genes: 1598_._318_._peg_._367
Subsystem: Sphingolipid metabolism

1. Isochorismate pyruvate-hydrolase, EC 3.3.2.1
   H2O + Isochorismate -> Pyruvate + 2,3-Dihydroxy-2,3-dihydrobenzoate  (cytosol)
   Genes: 1598_._318_._peg_._1300
Subsystem: Biosynthesis of siderophore group nonribosomal peptides

1. (S)-3-Hydroxybutanoyl-CoA:NADP+ oxidoreductase, EC 1.1.1.157
   NADP + (S)-3-Hydroxybutyryl-CoA <-> NADPH + H+ + Acetoacetyl-CoA  (cytosol)
   Genes: 1598_._318_._peg_._133 or 1598_._318_._peg_._133
2. 4-Carboxymuconolactone carboxy-lyase, EC 4.1.1.44
   H+ + 4-Carboxymuconolactone -> CO2 + 3-oxoadipate-enol-lactone  (cytosol)
   Genes: 1598_._318_._peg_._1716
Subsystem: Benzoate degradation

1. trans-2-Methyl-5-isopropylhexa-2,5-dienal dehydrogenase, EC 1.2.1.-
   H2O + NAD + trans-2-Methyl-5-isopropylhexa-2,5-dienal <-> NADH + 2 H+ + trans-2-Methyl-5-isopropylhexa-2,5-dienoic acid  (cytosol)
   Genes: 1598_._318_._peg_._1249
2. cis-2-Methyl-5-isopropylhexa-2,5-dienal dehydrogenase, EC 1.2.1.-
   H2O + NAD + cis-2-Methyl-5-isopropylhexa-2,5-dienal <-> NADH + 2 H+ + cis-2-Methyl-5-isopropylhexa-2,5-dienoic acid  (cytosol)
   Genes: 1598_._318_._peg_._1249
Subsystem: Limonene and pinene degradation

1. S-ribosylhomocysteine lyase, EC 4.4.1.21
   S-Ribosylhomocysteine -> Homocysteine + 4-5-dihydroxy-2-3-pentanedione  (cytosol)
   Genes: 1598_._318_._peg_._813
Subsystem: S-adenosyl-L-methionine cycle I

1. diphosphate phosphohydrolase, EC 3.6.1.1
   H2O + PPi -> 2 Phosphate + H+  (cytosol)
   Genes: 1598_._318_._peg_._1915
Subsystem: (aminomethyl)phosphonate degradation

1. CTP:ethanolamine-phosphate cytidylyltransferase, EC 2.7.7.14
   CTP + Ciliatine <-> PPi + H+ + CMPciliatine  (cytosol)
   Genes: 1598_._318_._peg_._1834
Subsystem: Phosphonate and phosphinate metabolism

1. galactarate hydro-lyase (5-dehydro-4-deoxy-D-glucarate-forming), EC 4.2.1.42
   D-Mucic acid -> H2O + 5-Dehydro-4-deoxy-D-glucarate  (cytosol)
   Genes: 1598_._318_._peg_._1860
2. rxn07493, EC 2.7.7.-, 2.7.7.69
   Phosphate + H+ + GDP-L-galactose <-> GDP + L-Galactose 1-phosphate  (cytosol)
   Genes: 1598_._318_._peg_._1933
Subsystem: Ascorbate and aldarate metabolism

1. ATP:acetate phosphotransferase, EC 2.7.2.1, 2.7.2.15
   ATP + Acetate <-> ADP + Acetylphosphate  (cytosol)
   Genes: 1598_._318_._peg_._11
2. acetyl-CoA:phosphate acetyltransferase, EC 2.3.1.8
   Phosphate + Acetyl-CoA <-> CoA + Acetylphosphate  (cytosol)
   Genes: 1598_._318_._peg_._883
Subsystem: Taurine and hypotaurine metabolism

1. 1D-myo-Inositol 1-phosphate phosphohydrolase, EC 3.1.3.25
   H2O + Inositol 1-phosphate -> Phosphate + L-Inositol  (cytosol)
   Genes: 1598_._318_._peg_._1234
2. 1D-myo-Inositol 4-phosphate phosphohydrolase, EC 3.1.3.25
   H2O + Inositol 4-phosphate -> Phosphate + L-Inositol  (cytosol)
   Genes: 1598_._318_._peg_._1234
Subsystem: Inositol phosphate metabolism

1. N-(D-1-carboxyethyl)-beta-alanine:NAD+ oxidoreductase (beta-alanine-forming), EC 1.5.1.26
   H2O + NAD + beta-Alanopine <-> NADH + Pyruvate + H+ + beta-Alanine  (cytosol)
   Genes: 1598_._318_._peg_._1930
Subsystem: pyruvate fermentation to opines

1. L-Citrulline N5-carbamoyldihydrolase, EC 3.5.1.20
   H2O + 2 H+ + Citrulline <-> CO2 + NH3 + Ornithine  (cytosol)
   Genes: 1598_._318_._peg_._418
Subsystem: L-proline biosynthesis II (from arginine)

1. UDP-N-acetyl-D-mannosamine:N-acetyl-beta-D-glucosaminyldiphosphoundecaprenol beta-1,4-N-acetylmannosaminyltransferase, EC 2.4.1.187
   UDP-N-acetyl-D-mannosamine + Undecaprenyl diphospho N-acetyl-glucosamine <-> UDP + N-Acetyl-beta-D-mannosaminyl-1,4-N-acetyl-D- glucosaminyldiphosphoundecaprenol  (cytosol)
   Genes: 1598_._318_._peg_._1454
Subsystem: poly(ribitol phosphate) wall teichoic acid biosynthesis I (B. subtilis)

1. rxn07312, EC 2.1.1.41
   S-Adenosyl-L-methionine + Cycloartenol <-> S-Adenosyl-homocysteine + H+ + 24-Methylenecycloartanol  (cytosol)
   Genes: 1598_._318_._peg_._1931
2. S-Adenosyl-L-methionine:zymosterol C-methyltransferase, EC 2.1.1.41
   S-Adenosyl-L-methionine + Zymosterol <-> S-Adenosyl-homocysteine + H+ + Fecosterol  (cytosol)
   Genes: 1598_._318_._peg_._1931
Subsystem: Steroid biosynthesis

1. sucrose:sucrose 1'-beta-D-fructosyltransferase, EC 2.4.1.99
   2 Sucrose <-> D-Glucose + 1F-beta-D-Fructosylsucrose  (cytosol)
   Genes: 1598_._318_._peg_._1431
Subsystem: fructan biosynthesis

1. glycerol transport in/out via diffusion reversible
   Glycerol [cytosol] <-> Glycerol [extracellular]
   Genes: 1598_._318_._peg_._710
Subsystem: glycerol degradation I

1. ATP:3'-dephospho-CoA 5-triphosphoribosyltransferase, EC 2.4.2.52, 2.7.8.25
   ATP + Dephospho-CoA <-> Adenine + 2'-(5''-triphosphoribosyl)-3'-dephospho-CoA  (cytosol)
   Genes: 1598_._318_._peg_._297
Subsystem: citrate lyase activation

1. rxn03762, EC 2.5.1.66
   L-Arginine + Glyceraldehyde3-phosphate <-> Phosphate + H+ + L-N2-(2-Carboxyethyl)arginine  (cytosol)
   Genes: 1598_._318_._peg_._1340 or 1598_._318_._peg_._283
Subsystem: Clavulanic acid biosynthesis

1. Sedoheptulose 1,7-bisphosphate D-glyceraldehyde-3-phosphate-lyase, EC 4.1.2.-, 4.1.2.13
   Sedoheptulose 1,7-bisphosphate <-> Glycerone-phosphate + D-Erythrose4-phosphate  (cytosol)
   Genes: 1598_._318_._peg_._1333
2. D-fructose-6-phosphate D-erythrose-4-phosphate-lyase (adding phosphate; acetyl-phosphate-forming), EC 4.1.2.22
   Phosphate + D-fructose-6-phosphate -> H2O + Acetylphosphate + D-Erythrose4-phosphate  (cytosol)
   Genes: 1598_._318_._peg_._717
Subsystem: Carbon fixation in photosynthetic organisms

1. Acylamide aminohydrolase, EC 3.5.1.4
   H2O + Benzamide -> NH3 + Benzoate  (cytosol)
   Genes: 1598_._318_._peg_._273
Subsystem: Aminobenzoate degradation

1. (S)-3-Hydroxybutanoyl-CoA:NADP+ oxidoreductase, EC 1.1.1.157, 1.1.1.36
   NADP + 3-Hydroxybutanoyl-CoA <-> NADPH + 2 H+ + Acetoacetyl-CoA  (cytosol)
   Genes: 1598_._318_._peg_._133
Subsystem: acetyl-CoA fermentation to butanoate II

1. acetyl-CoA:acetoacetyl-CoA C-acetyltransferase (thioester-hydrolysing, carboxymethyl-forming), EC 2.3.3.10, 4.1.3.5
   H2O + Acetyl-CoA + Acetoacetyl-CoA -> CoA + H+ + HMG-CoA  (cytosol)
   Genes: 1598_._318_._peg_._1187
Subsystem: Synthesis and degradation of ketone bodies

1. D-glucose transport in via proton symport
   D-Glucose [extracellular] + H+ [extracellular] <-> D-Glucose [cytosol] + H+ [cytosol]
   Genes: 1598_._318_._peg_._409
Subsystem: 1,3-propanediol biosynthesis (engineered)

1. rxn07261, EC 2.7.8.1
   CMP + 2 H+ + Plasmenylethanolamine <-> CDPethanolamine + 1-Alkenyl-2-acylglycerol  (cytosol)
   Genes: 1598_._318_._peg_._1279
2. CDPethanolamine:1-alkyl-2-acylglycerol ethanolaminephosphotransferase, EC 2.7.8.1
   CDPethanolamine + 1-Alkyl-2-acylglycerol <-> CMP + 2 H+ + 1-Alkyl-2-acylglycerophosphoethanolamine  (cytosol)
   Genes: 1598_._318_._peg_._1279
Subsystem: Ether lipid metabolism

1. ATP:lipoate adenylyltransferase, EC 2.7.7.63
   ATP + Lipoate <-> PPi + Lipoyl-AMP  (cytosol)
   Genes: 1598_._318_._peg_._724
Subsystem: Lipoic acid metabolism

1. UDP galactose:undecaprenyl-phosphate galactose phosphotransferase, EC 2.7.8.6
   UDP-galactose + Undecaprenylphosphate <-> UMP + alpha-D-Galactosyl-diphosphoundecaprenol  (cytosol)
   Genes: 1598_._318_._peg_._1458 or 1598_._318_._peg_._2093
Subsystem: succinoglycan biosynthesis

1. GTP 7,8-8,9-dihydrolase, EC 3.5.4.16
   H2O + GTP -> Formate + H+ + 7,8-Dihydroneopterin 3'-triphosphate  (cytosol)
   Genes: 1598_._318_._peg_._190
2. 1,4-dihydroxy-2-naphthoate octaprenyltransferase, EC 2.5.1.74
   1-4-Dihydroxy-2-naphthoate + Farnesylfarnesylgeraniol -> CO2 + PPi + 2-Demethylmenaquinol 8  (cytosol)
Subsystem: superpathway of chorismate metabolism

1. rxn03921, EC 1.2.1.-
   H2O + NAD + 1-Hydroxy-2-naphthaldehyde <-> NADH + 2 H+ + 1-Hydroxy-2-naphthoate  (cytosol)
   Genes: 1598_._318_._peg_._1249
2. 2-formylbenzoate:NAD+ oxidoreductase, EC 1.2.1.78
   H2O + NAD + o-Formylbenzoic acid <-> NADH + 2 H+ + Phthalate  (cytosol)
   Genes: 1598_._318_._peg_._1249
Subsystem: Polycyclic aromatic hydrocarbon degradation

1. 6-Amino-2-oxohexanoate cyclation
   2-Oxo-6-aminocaproate -> H2O + H+ + delta1-Piperideine-2-carboxylate  (cytosol)
2. N2-(D-1-carboxylethyl)-L-lysine:NADP+ oxidoreductase (L-lysine-forming), EC 1.5.1.16
   H2O + NADP + Lysopine <-> NADPH + Pyruvate + L-Lysine + H+  (cytosol)
   Genes: 1598_._318_._peg_._2009 or 1598_._318_._peg_._270
Subsystem: Lysine degradation

1. trans-3-Chloro-2-propene-1-ol:NAD+ oxidoreductase, EC 1.1.1.1
   NAD + trans-3-Chloro-2-propene-1-ol <-> NADH + H+ + 3-Chloroallyl aldehyde  (cytosol)
   Genes: 1598_._318_._peg_._1609 or 1598_._318_._peg_._1657 or 1598_._318_._peg_._248 or 1598_._318_._peg_._810
2. cis-3-Chloro-2-propene-1-ol:NAD+ oxidoreductase, EC 1.1.1.1
   NAD + cis-3-Chloro-2-propene-1-ol <-> NADH + H+ + cis-3-Chloroallyl aldehyde  (cytosol)
   Genes: 1598_._318_._peg_._1609 or 1598_._318_._peg_._1657 or 1598_._318_._peg_._248 or 1598_._318_._peg_._810
Subsystem: Chloroalkane and chloroalkene degradation

1. 5-O-(1-Carboxyvinyl)-3-phosphoshikimate phosphate-lyase (chorismate-forming), EC 4.2.3.5
   5-O--1-Carboxyvinyl-3-phosphoshikimate -> Phosphate + Chorismate  (cytosol)
   Genes: 1598_._318_._peg_._1893
Subsystem: Phenylalanine, tyrosine and tryptophan biosynthesis

1. S-Adenosyl-L-methionine:5,7,4'-trihydroxyflavone 4'-O-methyltransferase, EC 2.1.1.75
   S-Adenosyl-L-methionine + Apigenin <-> S-Adenosyl-homocysteine + H+ + Acacetin  (cytosol)
   Genes: 1598_._318_._peg_._106
Subsystem: Flavone and flavonol biosynthesis

1. Farnesyl diphosphate:Isopentenyl diphosphate farnesyl cistransferase, EC 2.5.1.-
   Isopentenyldiphosphate + Farnesyldiphosphate -> PPi + H+ + trans,trans,cis-Geranylgeranyl diphosphate  (cytosol)
   Genes: 1598_._318_._peg_._1175
Subsystem: rubber biosynthesis

1. beta-alanyl-CoA ammonia-lyase (acryloyl-CoA-forming), EC 4.3.1.6
   beta-Alanyl-CoA <-> NH3 + Acrylyl-CoA  (cytosol)
   Genes: 1598_._318_._peg_._420
2. L-aspartate 1-carboxy-lyase (beta-alanine-forming), EC 4.1.1.11, 4.1.1.15
   L-Aspartate + H+ -> CO2 + beta-Alanine  (cytosol)
   Genes: 1598_._318_._peg_._1127
Subsystem: beta-Alanine metabolism

1. nitrite:NADP+ oxidoreductase, EC 1.7.1.2, 1.7.1.3
   H2O + NADP + Nitrite <-> NADPH + H+ + Nitrate  (cytosol)
   Genes: 1598_._318_._peg_._2050
Subsystem: Nitrogen metabolism

1. dimethylallyl-diphosphate:leachianone-G 2''-dimethylallyltransferase, EC 2.5.1.71
   DMAPP + Leachianone G <-> PPi + H+ + Sophoraflavanone G  (cytosol)
   Genes: 1598_._318_._peg_._1802
Subsystem: sophoraflavanone G biosynthesis

1. rxn11040, EC 1.1.1.343, 1.1.1.44
   NAD + 6-Phospho-D-gluconate <-> NADH + CO2 + D-Ribulose5-phosphate  (cytosol)
   Genes: 1598_._318_._peg_._696
Subsystem: heterolactic fermentation

1. F(1)-ATPase, EC 3.6.3.14, 7.1.2.2
   ADP [cytosol] + Phosphate [cytosol] + 4 H+ [extracellular] <-> H2O [cytosol] + ATP [cytosol] + 3 H+ [cytosol]
   Genes: 1598_._318_._peg_._286 and 1598_._318_._peg_._287 and 1598_._318_._peg_._288 and 1598_._318_._peg_._289
Subsystem: ATP biosynthesis

1. alanine racemase, EC 5.1.1.1
   L-Alanine <-> D-Alanine  (cytosol)
   Genes: 1598_._318_._peg_._1318 or (1598_._318_._peg_._1429 or 1598_._318_._peg_._1543)
2. D-AlanineD-Alanine ligase (ADP-forming), EC 6.3.2.4
   ATP + 2 D-Alanine -> ADP + Phosphate + H+ + Ala-Ala  (cytosol)
Subsystem: D-Alanine metabolism

1. (S)-malate hydro-lyase (fumarate-forming), EC 4.2.1.2
   L-Malate <-> H2O + Fumarate  (cytosol)
   Genes: 1598_._318_._peg_._1653
Subsystem: Citrate cycle (TCA cycle)

1. CTP:3-deoxy-D-manno-octulosonate cytidylyltransferase, EC 2.7.7.38
   CTP + KDO -> PPi + H+ + CMP-KDO  (cytosol)
   Genes: 1598_._318_._peg_._1174
Subsystem: Lipopolysaccharide biosynthesis

1. D-lactate dehydrogenase, EC 1.1.-.-, 1.1.2.4, 1.1.5.-
   D-Lactate + Ubiquinone-8 -> Pyruvate + Ubiquinol-8  (cytosol)
   Genes: 1598_._318_._peg_._1180 or 1598_._318_._peg_._2027 or 1598_._318_._peg_._711 or 1598_._318_._peg_._768
Subsystem: superpathway of methylglyoxal degradation

1. dihydronicotinamide adenine dinucleotide-coenzyme Q reductase, EC 1.6.5.2, 1.6.5.3, 1.6.5.9
   NADH + H+ + Ubiquinone-8 -> NAD + Ubiquinol-8  (cytosol)
   Genes: 1598_._318_._peg_._62
Subsystem: aerobic respiration I (cytochrome c)

1. 2'-hydroxybiphenyl-2-sulfinate sulfohydrolase, EC 3.13.1.3
   H2O + 2'-Hydroxybiphenyl-2-sulfinate <-> Sulfite + 2-Biphenylol  (cytosol)
   Genes: 1598_._318_._peg_._2062
Subsystem: dibenzothiophene desulfurization

1. 3-Ketolactose galactohydrolase, EC 3.2.1.23
   H2O + 3-Ketolactose <-> beta-D-Glucose + 3-Keto-beta-D-galactose  (cytosol)
   Genes: 1598_._318_._peg_._367
Subsystem: lactose degradation II

1. (3S)-3-Hydroxyacyl-CoA:NAD+ oxidoreductase, EC 1.1.1.35
   NAD + (Hydroxymethylphenyl)succinyl-CoA <-> NADH + H+ + Benzoylsuccinyl-CoA  (cytosol)
   Genes: 1598_._318_._peg_._133
Subsystem: Toluene degradation

1. violaxanthin-neoxanthin isomerase (epoxide-opening), EC 5.3.99.9
   Violaxanthin <-> Neoxanthin  (cytosol)
   Genes: 1598_._318_._peg_._215 or 1598_._318_._peg_._83
2. violaxanthin-neoxanthin isomerase (epoxide-opening), EC 5.3.99.9
   9'-cis-Neoxanthin <-> 9-cis-Violaxanthin  (cytosol)
   Genes: 1598_._318_._peg_._215 or 1598_._318_._peg_._83
Subsystem: Carotenoid biosynthesis

1. (Z)-phenylacetaldehyde-oxime hydro-lyase, EC 4.99.1.7
   (Z)-Phenylacetaldehyde oxime <-> H2O + Benzyl cyanide  (cytosol)
   Genes: 1598_._318_._peg_._1318
Subsystem: Cyanoamino acid metabolism

1. Trichloroethanol:NAD+ oxidoreductase, EC 1.1.1.1
   NADH + H+ + Chloral hydrate <-> H2O + NAD + Trichloroethanol  (cytosol)
   Genes: 1598_._318_._peg_._1609 or 1598_._318_._peg_._1657 or 1598_._318_._peg_._248 or 1598_._318_._peg_._810
Subsystem: Metabolism of xenobiotics by cytochrome P450

1. CMP-N-acetylneuraminate:alpha-N-acetylneuraminyl-2,3-beta-D-galactoside alpha-2,8-N-acetylneuraminyltransferase, EC 2.4.99.8
   CMP-N-acetylneuraminate + GM3 <-> CMP + H+ + GD3  (cytosol)
   Genes: 1598_._318_._peg_._1778
2. D-Galactosyl-N-acetyl-D-galactosaminyl-(N-acetylneuraminyl)-D- galactosyl-D-glucosylceramide galactohydrolase, EC 3.2.1.23
   H2O + GM1 <-> Galactose + GM2  (cytosol)
   Genes: 1598_._318_._peg_._367
Subsystem: Glycosphingolipid biosynthesis - ganglio series

1. 2-Isopentenyl-diphosphate:ATP delta2-isopentenyltransferase, EC 2.5.1.-, 2.5.1.112
   ATP + DMAPP <-> PPi + H+ + Isopentenyl-ATP  (cytosol)
   Genes: 1598_._318_._peg_._193
2. 2-Isopentenyl-diphosphate:ADP delta2-isopentenyltransferase, EC 2.5.1.-, 2.5.1.112
   ADP + DMAPP <-> PPi + H+ + Isopentenyl-ADP  (cytosol)
   Genes: 1598_._318_._peg_._193
Subsystem: Zeatin biosynthesis

1. rxn04658, EC 1.2.1.-
   NADPH + H+ + N2-Acetyl-L-aminoadipyl-delta-phosphate -> NADP + Phosphate + N2-Acetyl-L-aminoadipate semialdehyde  (cytosol)
   Genes: 1598_._318_._peg_._1249
Subsystem: L-lysine biosynthesis V

1. (2E,6E)-farnesyl-diphosphate lyase [(3E,6E)-alpha-farnesene-forming], EC 4.2.3.46
   Farnesyldiphosphate <-> PPi + H+ + alpha-Farnesene  (cytosol)
   Genes: 1598_._318_._peg_._1893
Subsystem: Sesquiterpenoid and triterpenoid biosynthesis

1. 5-fluorouridine monophosphate:diphosphate phospho-alpha-D-ribosyl-transferase, EC 2.4.2.10
   PRPP + 5-FU <-> PPi + 5-Fluorouridine monophosphate  (cytosol)
   Genes: 1598_._318_._peg_._88
2. 5'-deoxy-5-fluorocytidine aminohydrolase, EC 3.5.4.5
   H2O + H+ + 5'-Deoxy-5-fluorocytidine <-> NH3 + Doxifluridine  (cytosol)
   Genes: 1598_._318_._peg_._1781 or 1598_._318_._peg_._790 or 1598_._318_._peg_._791
Subsystem: Drug metabolism - other enzymes

1. AMID5, EC 3.5.1.4
   H2O + Acrylamide -> NH3 + Acrylate  (cytosol)
   Genes: 1598_._318_._peg_._273
Subsystem: Styrene degradation

1. methyloxaloacetate carboxy-lyase (2-oxobutanoate-forming), EC 4.1.1.3
   CO2 + 2-Oxobutyrate <-> H+ + Methyloxaloacetate  (cytosol)
   Genes: 1598_._318_._peg_._2207
Subsystem: C5-Branched dibasic acid metabolism

1. 3,4-Dihydroxyphenylethyleneglycol:NAD+ oxidoreductase, EC 1.1.1.1
   NAD + 3,4-Dihydroxyphenylethyleneglycol <-> NADH + H+ + 3,4-Dihydroxymandelaldehyde  (cytosol)
   Genes: 1598_._318_._peg_._1609 or 1598_._318_._peg_._1657 or 1598_._318_._peg_._248 or 1598_._318_._peg_._810
Subsystem: Tyrosine metabolism

1. ATP:Sedoheptulose 7-phosphate 1-phosphotransferase, EC 2.7.1.11
   ATP + Sedoheptulose7-phosphate <-> ADP + H+ + Sedoheptulose 1,7-bisphosphate  (cytosol)
   Genes: 1598_._318_._peg_._1611 or 1598_._318_._peg_._180
Subsystem: sedoheptulose bisphosphate bypass

1. D-glucose-6-phosphate:NADP+ 1-oxidoreductase, EC 1.1.1.363, 1.1.1.49
   NADP + D-glucose-6-phosphate <-> NADPH + H+ + 6-phospho-D-glucono-1-5-lactone  (cytosol)
   Genes: 1598_._318_._peg_._697
Subsystem: pentose phosphate pathway (oxidative branch) I

1. S-adenosyl-L-methionine:S-adenosyl-L-methionine 3-amino-3-carboxypropyltransferase, EC 2.5.1.43
   3 S-Adenosyl-L-methionine <-> 4 H+ + 3 5-Methylthioadenosine + Nicotianamine  (cytosol)
   Genes: 1598_._318_._peg_._672
Subsystem: 2'-deoxymugineic acid phytosiderophore biosynthesis

1. D-Arabinonate hydro-lyase, EC 4.2.1.5
   D-Arabinonate <-> H2O + 2-Dehydro-3-deoxy-D-xylonate  (cytosol)
   Genes: 1598_._318_._peg_._855
Subsystem: superpathway of pentose and pentitol degradation

1. (S)-3-methyl-2-oxopentanoate:NAD+ 2-oxidoreductase (CoA-methylbutanoylating), EC 1.2.1.-, 1.2.1.25
   NAD + CoA + 3MOP -> NADH + CO2 + 2-Methylbutyryl-CoA  (cytosol)
Subsystem: L-isoleucine degradation I

1. UDP-N-acetyl-D-glucosamine:undecaprenyl-phosphate N-acetyl-D-glucosamine phosphotransferase, EC 2.7.8.33
   UDP-N-acetylglucosamine + Undecaprenylphosphate -> UMP + Undecaprenyl diphospho N-acetyl-glucosamine  (cytosol)
Subsystem: enterobacterial common antigen biosynthesis